Pathway: Protein export - Wolbachia endosymbiont of Carposina sasakii
KEGG pathway wec03060
Organism: Wolbachia endosymbiont of Carposina sasakii (Prokaryotes > Bacteria > Alphaproteobacteria > Wolbachia)
Genes are placed on KEGG's reference pathway by orthology. The organism may not use every step.
Class: Genetic Information Processing > Folding, sorting and degradation

Genes
secY (wCauA_03775): preprotein translocase subunit SecY [K03076]
secE (wCauA_02855): preprotein translocase subunit SecE [K03073]
secG (wCauA_05955): preprotein translocase subunit SecG [K03075]
secD (wCauA_02650): protein translocase subunit SecD [K03072]
secF (wCauA_03245): protein translocase subunit SecF [K03074]
yajC (wCauA_05580): preprotein translocase subunit YajC [K03210]
yidC (wCauA_03235): membrane protein insertase YidC [K03217]
secA (wCauA_05535): preprotein translocase subunit SecA [K03070; EC 7.4.2.8]
secB (wCauA_02560): protein-export chaperone SecB [K03071]
wCauA_06935: signal recognition particle protein [K03106; EC 3.6.5.4]
ffs (wCauA_07035): signal recognition particle sRNA small type [K01983]
ftsY (wCauA_06390): signal recognition particle-docking protein FtsY [K03110]
wCauA_02220: twin-arginine translocase TatA/TatE family subunit [K03116]
tatC (wCauA_05885): twin-arginine translocase subunit TatC [K03118]
lepB (wCauA_06415): signal peptidase I [K03100; EC 3.4.21.89]
lspA (wCauA_04695): signal peptidase II [K03101; EC 3.4.23.36]
